One subsystem of Gut microbiome atlas model msp_0289, a genome-scale metabolic model of Fusobacterium varium (metagenomic species pangenome msp_0289): 3 reactions.
The model file names no subsystems; reactions are grouped by the subsystem or pathway that their identifiers have in BiGG, VMH, KEGG or MetaCyc, so a group may be only a fragment of its pathway.

reaction | equation | compartment | EC | gene rule | PMID
rxn07804 | 2 NADPH + 2 H+ + Trinitrotoluene -> H2O + 2 NADP + 4-Hydroxylamino-2,6-dinitrotoluene | cytosol | 1.-.-.- | - | -
rxn07807 | 2 NADH + 2 H+ + Trinitrotoluene -> H2O + 2 NAD + 4-Hydroxylamino-2,6-dinitrotoluene | cytosol | 1.-.-.- | - | -
rxn07832 | 2 NADH + 2 H+ + Trinitrotoluene <-> H2O + 2 NAD + 2-Hydroxylamino-4,6-dinitrotoluene | cytosol | 1.-.-.- | - | -

Subsystem: Nitrotoluene degradation